AGORA2 Enterococcus faecalis ATCC 29200: Purine catabolism
Organism: Enterococcus faecalis ATCC 29200
23 reactions and 32 genes.

1. 5aizc decarboxylase (5AIZCDC), EC 4.1.1.21
   5-amino-1-(5-phospho-D-ribosyl)imidazole-4-carboxylate + proton -> 5-amino-1-(5-phospho-D-ribosyl)imidazole + Carbon dioxide  (cytosol)
   Genes: (UMK_RS12500 and (UMK_RS12495 or UMK_RS14115)) or (UMK_RS14115 or UMK_RS12495) or UMK_RS12500 or WP_002355450.1
   MetaNetX MNXR81638

2. 5-Hydroxyisourate amidohydrolase (5HISAH)
   5-Hydroxyisourate + Water <-> 5-Hydroxy-2-oxo-4-ureido-2,5-dihydro-1H-imidazole-5-carboxylate + proton  (cytosol)
   Genes: WP_002357412.1 or UMK_RS12160

3. 2-oxo-4-hydroxy-4-carboxy-5-ureidoimidazoline decarboxylase (ALLTNS), EC 4.1.1.97
   5-Hydroxy-2-oxo-4-ureido-2,5-dihydro-1H-imidazole-5-carboxylate + proton -> Allantoin + Carbon dioxide  (cytosol)
   Genes: WP_002355939.1
   MetaNetX MNXR81788

4. allantoinase (ALLTN), EC 3.5.2.5
   Allantoin + Water -> allantoate + proton  (cytosol)
   Genes: UMK_RS16860
   MetaNetX MNXR81659

5. Adenosine Deaminase (ADA), EC 3.5.4.4
   Adenosine + Water + proton -> Inosine + Ammonium  (cytosol)
   Genes: WP_002356163.1 or UMK_RS05025
   Rhea 24411; KEGG R01560; MetaNetX MNXR95432

6. Purine-Nucleoside Phosphorylase (Inosine) (PUNP5), EC 2.4.2.1, 2.4.2.15
   Inosine + hydrogenphosphate <-> Hypoxanthine + alpha-D-Ribose 1-phosphate  (cytosol)
   Genes: (UMK_RS05080 or UMK_RS05085) or (WP_002356181.1 or WP_002356180.1)
   Rhea 27649; KEGG R01863; MetaNetX MNXR103347

7. Purine-Nucleoside Phosphorylase (Deoxyinosine) (PUNP6), EC 2.4.2.1, 2.4.2.4
   Deoxyinosine + hydrogenphosphate <-> 2-Deoxy-D-ribose 1-phosphate + Hypoxanthine  (cytosol)
   Genes: (UMK_RS05085 or UMK_RS05080) or (WP_002356181.1 or WP_002356180.1)
   Rhea 27753; KEGG R02748; MetaNetX MNXR103348

8. Purine-Nucleoside Phosphorylase (Deoxyadenosine) (PUNP2), EC 2.4.2.1
   2-deoxyadenosine + hydrogenphosphate <-> 2-Deoxy-D-ribose 1-phosphate + Adenine  (cytosol)
   Genes: (UMK_RS05085 or UMK_RS05080) or (WP_002356181.1 or WP_002356180.1)
   Rhea 27745; KEGG R02557; MetaNetX MNXR103344

9. Purine-Nucleoside Phosphorylase (Deoxyguanosine) (PUNP4), EC 2.4.2.1, 2.4.2.4
   Deoxyguanosine + hydrogenphosphate <-> 2-Deoxy-D-ribose 1-phosphate + Guanine  (cytosol)
   Genes: (UMK_RS05080 or UMK_RS05085) or (WP_002356180.1 or WP_002356181.1)
   Rhea 27741; KEGG R01969; MetaNetX MNXR103346

10. Guanine Deaminase (GUAD), EC 3.5.4.3
   Guanine + Water + proton -> Ammonium + Xanthine  (cytosol)
   Genes: WP_002385764.1 or (UMK_RS05025 or WP_002356163.1)
   Rhea 14668; KEGG R01676; MetaNetX MNXR100464

11. Xanthine hydrolysis (XNTHNH)
   Water + Xanthine <-> 5-Ureido-4-imidazole carboxylate + proton  (cytosol)
   Genes: UMK_RS16785 or WP_002386203.1 or UMK_RS09020

12. 5-Ureido-4-imidazole carboxylate hydrolase (UICH)
   5-Ureido-4-imidazole carboxylate + Water + 2 proton <-> 4-Amino-5-imidazolecarboxylic acid + Carbon dioxide + Ammonium  (cytosol)
   Genes: UMK_RS07580 or WP_002364800.1

13. xanthine phosphoribosyltransferase (XPPT), EC 2.4.2.22, 2.4.2.8
   5-Phospho-alpha-D-ribose 1-diphosphate + Xanthine -> Diphosphate + Xanthosine 5-phosphate  (cytosol)
   Genes: (UMK_RS05440 or WP_002386336.1) or (WP_002356804.1 or UMK_RS14130)
   KEGG R02142; MetaNetX MNXR105243

14. Xanthine:NAD+ Oxidoreductase (r0502), EC 1.17.1.4
   Water + Nicotinamide adenine dinucleotide + Xanthine -> proton + Nicotinamide adenine dinucleotide - reduced + Urate  (cytosol)
   Genes: unknown gene and UMK_RS14875 and UMK_RS14875
   MetaNetX MNXR5348

15. Urate-3-ribonucleoside:orthophosphate D-ribosyltransferase (URNRT)
   hydrogenphosphate + Urate-3-ribonucleoside <-> alpha-D-Ribose 1-phosphate + Urate  (cytosol)
   Genes: WP_002356165.1 or UMK_RS05035

16. Purine nucleoside:orthophosphate ribosyltransferase (PNSDOPRT)
   Nebularine + hydrogenphosphate <-> Purine + alpha-D-Ribose 1-phosphate  (cytosol)
   Genes: WP_002356180.1 or WP_002356181.1

17. Purine-Nucleoside Phosphorylase (Guanosine) (PUNP3), EC 2.4.2.1, 2.4.2.15
   Guanosine + hydrogenphosphate <-> Guanine + alpha-D-Ribose 1-phosphate  (cytosol)
   Genes: (UMK_RS05080 or UMK_RS05085) or (WP_002356181.1 or WP_002356180.1)
   Rhea 13236; KEGG R02147; MetaNetX MNXR103345

18. adenosine hydrolase (ADNUC), EC 3.2.2.8
   Adenosine + Water -> Adenine + D-ribose  (cytosol)
   Genes: WP_002356582.1 or UMK_RS12760
   MetaNetX MNXR68287

19. N-Formiminoglycine hydroxylase (FGLYH)
   N-Formimidoylglycine <-> 4-Imidazolone + Water + proton  (cytosol)
   Genes: UMK_RS09020 or WP_002386203.1 or UMK_RS16785

20. 5-Nucleotidase (IMP) (NTD11), EC 3.1.3.5, 3.1.3.99
   Water + IMP -> Inosine + hydrogenphosphate  (cytosol)
   Genes: UMK_RS04705 or WP_002386325.1
   Rhea 27721; KEGG R01126; MetaNetX MNXR102030

21. Ureidoglycine aminohydrolase (URDGLYAH), EC 3.5.3.26
   Water + Ureidoglycine <-> Ammonium + (-)-Ureidoglycolate  (cytosol)
   Genes: WP_002364800.1 or UMK_RS07580
   MetaNetX MNXR84385

22. ureidoglycolate dehydrogenase (URDGLYCD), EC 1.1.1.154
   Nicotinamide adenine dinucleotide + (-)-Ureidoglycolate -> proton + Nicotinamide adenine dinucleotide - reduced + Oxalureate  (cytosol)
   Genes: WP_002413499.1 or WP_002413499.1
   MetaNetX MNXR5296

23. (S)-urdglyc[c]:nad[c]P+ oxidoreductase (URDGLYCR), EC 1.1.1.154
   Nicotinamide adenine dinucleotide phosphate + (-)-Ureidoglycolate <-> proton + Nicotinamide adenine dinucleotide phosphate - reduced + Oxalureate  (cytosol)
   Genes: WP_002413499.1 or WP_002413499.1
   MetaNetX MNXR6856

Genes: UMK_RS12500, UMK_RS12495, UMK_RS14115, WP_002355450.1, WP_002357412.1, UMK_RS12160, WP_002356163.1, UMK_RS05025, WP_002356582.1, UMK_RS12760, UMK_RS16860, WP_002355939.1, UMK_RS09020, WP_002386203.1, UMK_RS16785, WP_002385764.1, UMK_RS04705, WP_002386325.1, WP_002356180.1, WP_002356181.1, UMK_RS05085, UMK_RS05080, UMK_RS07580, WP_002364800.1, WP_002413499.1, WP_002356165.1, UMK_RS05035, UMK_RS05440, WP_002386336.1, WP_002356804.1, UMK_RS14130, UMK_RS14875